EMBL GEMs Campylobacter hyointestinalis subsp hyointestinalis LMG 9260: Glycolysis / Gluconeogenesis
Organism: Campylobacter hyointestinalis subsp hyointestinalis LMG 9260
10 reactions and 9 genes.
The model file names no subsystems; reactions are grouped by the subsystem or pathway that their identifiers have in BiGG, VMH, KEGG or MetaCyc, so a group may be only a fragment of its pathway.

reaction | equation | compartment | EC | gene rule | PMID
Enolase | D-Glycerate 2-phosphate <=> H2O + Phosphoenolpyruvate | cytosol | 4.2.1.11 | WP_034962565.1 | -
Pyruvate kinase | ADP + H+ + Phosphoenolpyruvate => ATP + Pyruvate | cytosol | 2.7.1.40 | WP_034960888.1 | -
Fructose-bisphosphate aldolase | D-Fructose 1,6-bisphosphate <=> Dihydroxyacetone phosphate + Glyceraldehyde 3-phosphate | cytosol | 4.1.2.13 | WP_064019799.1 | -
Triose-phosphate isomerase | Dihydroxyacetone phosphate <=> Glyceraldehyde 3-phosphate | cytosol | 5.3.1.1 | WP_034962368.1 | -
Glyceraldehyde-3-phosphate dehydrogenase | Glyceraldehyde 3-phosphate + NAD+ + Phosphate <=> 3-Phospho-D-glyceroyl phosphate + H+ + NADH | cytosol | 1.2.1.59 | WP_059427592.1 | -
Glyceraldehyde-3-phosphate dehydrogenase (NAD(P)+) (phosphorylating) | 3-Phospho-D-glyceroyl phosphate + H+ + NADPH => Glyceraldehyde 3-phosphate + NADP+ + Phosphate | cytosol | 1.2.1.59 | WP_059427592.1 | -
Phosphoglycerate kinase | 3-Phospho-D-glycerate + ATP <=> 3-Phospho-D-glyceroyl phosphate + ADP | cytosol | 2.7.2.3 | WP_034962371.1 | -
Fructose-bisphosphatase | D-Fructose 1,6-bisphosphate + H2O => D-Fructose 6-phosphate + Phosphate | cytosol | 3.1.3.11 | WP_034962797.1 | -
Glucose-6-phosphate isomerase | D-Glucose 6-phosphate <=> D-Fructose 6-phosphate | cytosol | 5.3.1.9 | WP_034962285.1 | -
Phosphoglycerate mutase | D-Glycerate 2-phosphate <=> 3-Phospho-D-glycerate | cytosol | 5.4.2.12 | WP_064019833.1 | -

Genes: WP_034962565.1, WP_064019799.1, WP_034962797.1, WP_059427592.1, WP_034962285.1, WP_034962371.1, WP_064019833.1, WP_034960888.1, WP_034962368.1